One subsystem of Paracoccus_MinimalMedia_exchanges (Riemer1818/cattlelyst_models_2021), a genome-scale metabolic model of Paracoccus denitrificans: 10 reactions and 11 genes.
The model file names no subsystems; reactions are grouped by the subsystem or pathway that their identifiers have in BiGG, VMH, KEGG or MetaCyc, so a group may be only a fragment of its pathway.

reaction | equation | compartment | EC | gene rule | PMID
D ribulose 5 phosphate formate lyase L 3 4 dihydroxybutan 2 one 4 phosphate forming | D-Ribulose5-phosphate => Formate + H+ + 3-4-dihydroxy-2-butanone4-phosphate | cytosol_0 | 4.1.99.12 | (fig|266.10.peg.2928 or fig|266.10.peg.1693) and (fig|266.10.peg.5154 or fig|266.10.peg.1693) | -
5 amino 6 D ribitylaminouracil butanedionetransferase | 4--1-D-Ribitylamino-5-aminouracil + 3-4-dihydroxy-2-butanone4-phosphate <=> 2 H2O + Phosphate + H+ + 6-7-Dimethyl-8--1-D-ribityllumazine | cytosol_0 | 2.5.1.78 | fig|266.10.peg.1694 | -
6 7 Dimethyl 8 1 D ribityllumazine 6 7 dimethyl 8 1 D ribityllumazine 2 3 butanediyltransferase | H+ + 2 6-7-Dimethyl-8--1-D-ribityllumazine => Riboflavin + 4--1-D-Ribitylamino-5-aminouracil | cytosol_0 | 2.5.1.9 | fig|266.10.peg.1691 | -
ATP:riboflavin 5'-phosphotransferase | ATP + Riboflavin <=> ADP + FMN + H+ | cytosol_0 | 2.7.1.26 | fig|266.10.peg.2864 and fig|266.10.peg.2864 | -
ATP:FMN adenylyltransferase | ATP + FMN => PPi + FAD | cytosol_0 | 2.7.7.2 | fig|266.10.peg.2864 and fig|266.10.peg.2864 | -
GTP 7 8 8 9 dihydrolase diphosphate forming | 3 H2O + GTP => PPi + Formate + 3 H+ + 2,5-Diamino-6-(5'-phosphoribosylamino)-4-pyrimidineone | cytosol_0 | 3.5.4.25 | fig|266.10.peg.5154 or fig|266.10.peg.1693 | -
2 5 Diamino 6 hydroxy 4 5 phosphoribosylamino pyrimidine 2 aminohydrolase | H2O + H+ + 2,5-Diamino-6-(5'-phosphoribosylamino)-4-pyrimidineone => NH3 + 5-Amino-6--5-phosphoribosylaminouracil | cytosol_0 | 3.5.4.26 | (fig|266.10.peg.1687 and (fig|266.10.peg.1905 or fig|266.10.peg.1687)) or fig|266.10.peg.1987 or fig|266.10.peg.3423 or fig|266.10.peg.3432 | -
5-amino-6-(5-phosphoribitylamino)uracil:NADP+ 1'-oxidoreductase | NADP + 5-Amino-6--5-phosphoribitylaminouracil <=> NADPH + H+ + 5-Amino-6--5-phosphoribosylaminouracil | cytosol_0 | 1.1.1.193 | fig|266.10.peg.1687 or fig|266.10.peg.1687 | -
pyrimidine phosphatase | H2O + 5-Amino-6--5-phosphoribitylaminouracil => 4--1-D-Ribitylamino-5-aminouracil + Phosphate | cytosol_0 | 3.1.3.-, 3.1.3.104 | unknown gene | -
5,6-dimethylbenzimidazole synthase | O2 + FMNH2 => H2O + D-Erythrose4-phosphate + Dimethylbenzimidazole | cytosol_0 | 1.13.11.79, 1.14.99.40 | - | -

Genes: fig|266.10.peg.2928, fig|266.10.peg.1693, fig|266.10.peg.5154, fig|266.10.peg.2864, fig|266.10.peg.1694, fig|266.10.peg.1691, fig|266.10.peg.1687, fig|266.10.peg.1905, fig|266.10.peg.1987, fig|266.10.peg.3423, fig|266.10.peg.3432

Subsystem: Riboflavin metabolism